AGORA2 Staphylococcus aureus M1142: Reactions with no subsystem
Organism: Staphylococcus aureus M1142
13 reactions and 19 genes.

- ADP [cytosol] + 4 H+ [extracellular space] + phosphate [cytosol] → ATP [cytosol] + H2O [cytosol] + 3 H+ [cytosol]. ATP synthase (four protons for one ATP) (EC 3.6.3.14), encoded by WW9_RS11680 and WW9_RS11690 and WW9_RS11685 and WW9_RS11670 and unknown genes and WW9_RS11675 and unknown gene.
- 2 H+ [cytosol] + 0.5 O2 [cytosol] + Ubiquinol-8 [cytosol] → H2O [cytosol] + 2 H+ [extracellular space] + Ubiquinone-8 [cytosol]. cytochrome oxidase bd (ubiquinol-8: 2 protons) (EC 1.10.3.14), encoded by 1169267.3.470.peg or 1169267.3.471.peg.
- Hydrogen [cytosol] + 2 H+ [cytosol] + Ubiquinone-8 [cytosol] → 2 H+ [extracellular space] + Ubiquinol-8 [cytosol]. hydrogenase (ubiquinone-8: 2 protons) (EC 1.12.99.6), encoded by unknown genes and WW9_RS06345.
- H+ + NADH + Ubiquinone-8 → NAD+ + Ubiquinol-8 in the cytosol. NADH dehydrogenase (ubiquinone-8 ) (EC 1.6.5.3), encoded by (WW9_RS05645 or WW9_RS05630) or WW9_RS16725.
- 2 H+ [cytosol] + Nitrate [cytosol] + Ubiquinol-8 [cytosol] → H2O [cytosol] + 2 H+ [extracellular space] + Nitrite [cytosol] + Ubiquinone-8 [cytosol]. Nitrate reductase (Ubiquinol-8) (EC 1.7.99.4), encoded by 1169267.3.1817_3.peg or 1169267.3.1818_4.peg or 1169267.3.1819_2.peg or 1169267.3.1820_1.peg.
- 4 H+ [cytosol] + Menaquinol 8 [cytosol] + 0.5 O2 [cytosol] → H2O [cytosol] + 4 H+ [extracellular space] + Menaquinone 8 [cytosol]. Cytochrome oxidase, proton pump (Menaquinol) (EC 1.10.3.12), encoded by 1169267.3.443_10.peg or 1169267.3.444_9.peg or 1169267.3.445_11.peg or 1169267.3.446_12.peg.
- H+ + Menaquinone 8 + NADH → Menaquinol 8 + NAD+ in the cytosol. NADH dehydrogenase (menaquinone-8 & 0 protons) (EC 1.6.5.3), encoded by (WW9_RS05630 or WW9_RS05645) or WW9_RS16725.
- 2 H+ [cytosol] + Menaquinol 8 [cytosol] + 0.5 O2 [cytosol] → H2O [cytosol] + 2 H+ [extracellular space] + Menaquinone 8 [cytosol]. cytochrome oxidase bd (menaquinol-8: 2 protons) (EC 1.10.3.12), encoded by 1169267.3.470.peg or 1169267.3.471.peg.
- 0.0079397 10-Formyltetrahydrofolate + 0.0079397 2-Demethylmenaquinone 8 + 0.0079397 5-Methyltetrahydrofolate + 0.0079397 acyl carrier protein + 0.0018061 Peptidoglycan polymer (n subunits) + 0.0079397 Adenosylcobalamin + 0.0018061 Anteisoheptadecanoyllipoteichoic acid (n=24), linked, unsubstituted + 0.0018061 Anteisoheptadecanoyllipoteichoic acid (n=24), linked, N-acetyl-D-glucosamine + 0.0018061 Anteisoheptadecanoyllipoteichoic acid (n=24), linked, D-alanine substituted + 0.0018061 Anteisoheptadecanoyllipoteichoic acid (n=24), linked, glucose substituted + 0.26756 L-alanine + 0.0079397 S-Adenosyl-L-methionine + 0.1934 L-arginine + 0.14833 L-asparagine + 0.14833 L-aspartate + 41.2914 ATP + 0.0079397 calcium(2+) + 0.0079397 Chloride + 0.0085871 cardiolipin (tetraoctadecanoyl, n-C18:0) + 0.0085871 cardiolipin (14-methyl-hexadecanoyl, anteiso-C17) + 0.0085871 cardiolipin (15-methyl-hexadecanoyl, iso-C17) + 0.0079397 CoA + 0.0079397 Co2+ + 0.026124 CTP + 0.0079397 Cu2+ + 0.056954 L-cysteine + 0.018008 dATP + 0.0088698 dCTP + 0.0088698 dGTP + DNA replication + 0.018008 dTTP + 0.0079397 FAD + 0.0079397 Fe2+ + 0.0079397 Fe3+ + 0.261 L-glutamine + 0.261 L-glutamate + 0.40933 Glycine + 0.0018061 glycerol teichoic acid (n=45), linked, unsubstituted + 0.0018061 glycerol teichoic acid (n=45), linked, D-ala substituted + 0.0018061 glycerol teichoic acid (n=45), linked, glucose substituted + 0.0079397 Reduced glutathione + 0.042403 GTP + 41.257 H+ + 0.081948 L-histidine + 0.0018061 Isoheptadecanoyllipoteichoic acid (n=24), linked, unsubstituted + 0.0018061 Isoheptadecanoyllipoteichoic acid (n=24), linked, N-acetyl-D-glucosamine + 0.0018061 Isoheptadecanoyllipoteichoic acid (n=24), linked, D-alanine substituted + 0.0018061 Isoheptadecanoyllipoteichoic acid (n=24), linked, glucose substituted + 0.27043 L-isoleucine + 0.0079397 potassium + 0.34746 L-leucine + 0.3237 L-lysine + 0.1135 L-methionine + 0.0079397 magnesium + 0.0079397 Mn2+ + 0.0079397 Menaquinone 8 + 0.0079397 NAD+ + 0.0079397 NADP+ + 0.0085871 phosphatidylethanolamine (dioctadecanoyl, n-C18:0) + 0.0085871 Phosphatidylethanolamine (14-methyl-hexadecanoyl, anteiso-C17) + 0.0085871 Phosphatidylethanolamine (15-methyl-hexadecanoyl, iso-C17) + 0.0085871 Phosphatidylglycerol (dioctadecanoyl, n-C18:0) + 0.0085871 Phosphatidylglycerol (14-methyl-hexadecanoyl, anteiso-C17) + 0.0085871 Phosphatidylglycerol (15-methyl-hexadecanoyl, iso-C17) + 0.17619 L-phenylalanine + 0.0079397 Protoheme + 0.16103 L-proline + Protein biosynthesis + 0.0079397 Putrescine + 0.0079397 Pyridoxal 5-phosphate + 0.0079397 Ubiquinone-8 + 0.0079397 Riboflavin + RNA transcription + 0.21675 L-serine + 0.0079397 Siroheme + 0.0079397 sulfate + 0.0079397 Spermidine + 0.0018061 Stearoyllipoteichoic acid (n=24), linked, unsubstituted + 0.0018061 Stearoyllipoteichoic acid (n=24), linked, N-acetyl-D-glucosamine + 0.0018061 Stearoyllipoteichoic acid (n=24), linked, D-alanine substituted + 0.0018061 Stearoyllipoteichoic acid (n=24), linked, glucose substituted + 0.0018061 minor teichoic acid (acetylgalactosamine glucose phosphate, n=30) + 0.001806 teichuronic acid (GlcA + GalNac, 45 repeating unit) + 0.0079397 5,6,7,8-Tetrahydrofolate + 0.0079397 Thiamine diphosphate + 0.18684 L-threonine + 0.054496 L-tryptophan + 0.11104 L-tyrosine + 0.0018061 Undecaprenyl diphosphate + 0.001806 UDP-D-glucuronate + 0.028225 UTP + 0.30772 L-valine + 0.0079397 Zinc → 0.0072242 Peptidoglycan polymer (n-1 subunits) + 41.257 ADP + 0.0079397 apoprotein + Produced biomass + 0.0079397 Cobinamide + 0.0079397 5,6-Dimethylbenzimidazole + 45.354 H2O + 41.2491 phosphate + 0.1849 Diphosphate in the cytosol. bio1, no gene assigned.
- 2 H+ [cytosol] + Menaquinol 8 [cytosol] + Nitrate [cytosol] → H2O [cytosol] + 2 H+ [extracellular space] + Menaquinone 8 [cytosol] + Nitrite [cytosol]. Nitrate reductase (Menaquinol-8) (EC 1.7.99.4), encoded by 1169267.3.1817_3.peg or 1169267.3.1818_4.peg or 1169267.3.1819_2.peg or 1169267.3.1820_1.peg.
- H+ + Menaquinol 8 + Trimethylamine N-oxide → H2O + Menaquinone 8 + trimethylamine in the cytosol. Trimethylamine N-oxide reductase (menaquinol 8) (EC 1.6.6.9), no gene assigned.
- 2-Demethylmenaquinone 8 + H+ + NADH → 2-Demethylmenaquinol 8 + NAD+ in the cytosol. NADH dehydrogenase (demethylmenaquinone-8 & 0 protons) (EC 1.6.5.3), encoded by (WW9_RS05630 or WW9_RS05645) or WW9_RS16725.
- 2-Demethylmenaquinol 8 + H+ + Trimethylamine N-oxide → 2-Demethylmenaquinone 8 + H2O + trimethylamine in the cytosol. Trimethylamine N-oxide reductase (demethylmenaquinol 8) (EC 1.6.6.9), no gene assigned.

Genes: WW9_RS11680, WW9_RS11690, WW9_RS11685, WW9_RS11670, WW9_RS11675, 1169267.3.443_10.peg, 1169267.3.444_9.peg, 1169267.3.445_11.peg, 1169267.3.446_12.peg, 1169267.3.470.peg, 1169267.3.471.peg, WW9_RS06345, WW9_RS05630, WW9_RS05645, WW9_RS16725, 1169267.3.1817_3.peg, 1169267.3.1818_4.peg, 1169267.3.1819_2.peg, 1169267.3.1820_1.peg